Glycine, serine and threonine metabolism in Selenomonas sputigena ATCC 35185
Subsystem of KBase model GCF_000208405.1, a genome-scale metabolic model of Selenomonas sputigena ATCC 35185. It holds 14 reactions and 19 genes.
The model file names no subsystems; reactions are grouped by the subsystem or pathway that their identifiers have in BiGG, VMH, KEGG or MetaCyc, so a group may be only a fragment of its pathway.

- ATP + L-Aspartate ⇌ ADP + 4-Phospho-L-aspartate in the cytosol. ATP:L-aspartate 4-phosphotransferase (EC 2.7.2.4), encoded by SELSP_RS05995. KEGG R00480.
- NADPH + H+ + 4-Phospho-L-aspartate → NADP + Phosphate + L-Aspartate4-semialdehyde in the cytosol. L-Aspartate-4-semialdehyde:NADP+ oxidoreductase (phosphorylating) (EC 1.2.1.11), encoded by SELSP_RS05315. KEGG R02291.
- NAD + L-Homoserine ⇌ NADH + H+ + L-Aspartate4-semialdehyde in the cytosol. L-Homoserine:NAD+ oxidoreductase (EC 1.1.1.3), encoded by SELSP_RS06265. KEGG R01773.
- NADP + L-Homoserine ⇌ NADPH + H+ + L-Aspartate4-semialdehyde in the cytosol. L-Homoserine:NADP+ oxidoreductase (EC 1.1.1.3), encoded by SELSP_RS06265. KEGG R01775.
- ATP + Glycerate ⇌ ADP + H+ + 3-Phosphoglycerate in the cytosol. ATP:(R)-glycerate 3-phosphotransferase (EC 2.7.1.31), encoded by SELSP_RS03055. KEGG R01514.
- NAD + 3-Phosphoglycerate ⇌ NADH + H+ + 3-Phosphonooxypyruvate in the cytosol. 3-Phospho-D-glycerate:NAD+ 2-oxidoreductase (EC 1.1.1.95), encoded by SELSP_RS10915 and SELSP_RS10310 and SELSP_RS05975. KEGG R01513.
- 2-Oxoglutarate + phosphoserine ⇌ L-Glutamate + 3-Phosphonooxypyruvate in the cytosol. 3-Phosphoserine:2-oxoglutarate aminotransferase (EC 2.6.1.52), encoded by SELSP_RS10315. KEGG R04173.
- ATP + L-Homoserine ⇌ ADP + H+ + O-Phospho-L-homoserine in the cytosol. ATP:L-homoserine O-phosphotransferase (EC 2.7.1.39), encoded by SELSP_RS06260. KEGG R01771.
- H2O + O-Phospho-L-homoserine → Phosphate + L-Threonine in the cytosol. O-phospho-L-homoserine phosphate-lyase (adding water;L-threonine-forming) (EC 4.2.3.1, 4.2.99.2), encoded by SELSP_RS04090 and SELSP_RS08985. KEGG R01466.
- L-Threonine → NH3 + 2-Oxobutyrate in the cytosol. L-threonine ammonia-lyase (2-oxobutanoate-forming) (EC 4.3.1.19), encoded by SELSP_RS11590. KEGG R00996.
- L-Threonine ⇌ Glycine + Acetaldehyde in the cytosol. L-threonine acetaldehyde-lyase (glycine-forming) (EC 4.1.2.5), encoded by SELSP_RS01855. KEGG R00751.
- H2O + Glycine + 5-10-Methylenetetrahydrofolate ⇌ L-Serine + Tetrahydrofolate in the cytosol. 5,10-Methylenetetrahydrofolate:glycine hydroxymethyltransferase (EC 2.1.2.1), encoded by SELSP_RS09750 and SELSP_RS00135. KEGG R00945.
- L-Serine + Indoleglycerol phosphate → H2O + L-Tryptophan + Glyceraldehyde3-phosphate in the cytosol. L-serine hydro-lyase [adding 1-C-(indol-3-yl)glycerol 3-phosphate; L-tryptophan and glyceraldehyde-3-phosphate-forming] (EC 4.2.1.20), encoded by SELSP_RS08850 and SELSP_RS08855. KEGG R02722.
- H2O + phosphoserine → Phosphate + L-Serine in the cytosol. O-phospho-L-serine phosphohydrolase (EC 3.1.3.3), encoded by SELSP_RS06160 and SELSP_RS06165. KEGG R00582.